# Carbon metabolism - Sphingosinicella microcystinivorans
KEGG pathway smic01200
Organism: Sphingosinicella microcystinivorans (Prokaryotes > Bacteria > Alphaproteobacteria > Sphingosinicella)
Genes are placed on KEGG's reference pathway by orthology. The organism may not use every step.
Class: Pathway map

Carbon metabolism is the most basic aspect of life. This map presents an overall view of central carbon metabolism, where the number of carbons is shown for each compound denoted by a circle, excluding a cofactor (CoA, CoM, THF, or THMPT) that is replaced by an asterisk. The map contains carbon utilization pathways of glycolysis (map00010), pentose phosphate pathway (map00030), and citrate cycle (map00020), and six known carbon fixation pathways (map00710 and map00720) as well as some pathways of methane metabolism (map00680). The six carbon fixation pathways are: (1) reductive pentose phosphate cycle (Calvin cycle) in plants and cyanobacteria that perform oxygenic photosynthesis, (2) reductive citrate cycle in photosynthetic green sulfur bacteria and some chemolithoautotrophs, (3) 3-hydroxypropionate bi-cycle in photosynthetic green nonsulfur bacteria, two variants of 4-hydroxybutyrate pathways in Crenarchaeota called (4) hydroxypropionate-hydroxybutyrate cycle and (5) dicarboxylate-hydroxybutyrate cycle, and (6) reductive acetyl-CoA pathway in methanogenic bacteria.

Glycolysis (Embden-Meyerhof pathway), glucose => pyruvate (module M00001, complete in this genome)
1) alpha-D-Glucose => alpha-D-Glucose 6-phosphate. ATP + alpha-D-Glucose <=> ADP + alpha-D-Glucose 6-phosphate (R01786, EC 2.7.1.2). Catalysed by glucokinase: glk (SmB9_24080).
2) alpha-D-Glucose 6-phosphate <=> D-Fructose 6-phosphate (R13199, EC 5.3.1.9). Catalysed by glucose-6-phosphate isomerase: pgi (SmB9_23370).
3) D-Fructose 6-phosphate => D-Fructose 1,6-bisphosphate. ATP + D-Fructose 6-phosphate <=> ADP + D-Fructose 1,6-bisphosphate (R00756, EC 2.7.1.11). Catalysed by ATP-dependent phosphofructokinase / diphosphate-dependent phosphofructokinase: pfk-2 (SmB9_35480).
4) D-Fructose 1,6-bisphosphate <=> Glycerone phosphate + D-Glyceraldehyde 3-phosphate (R01068, EC 4.1.2.13). Catalysed by fructose-bisphosphate aldolase, class I: fbaB (SmB9_25310).
5) Glycerone phosphate <=> D-Glyceraldehyde 3-phosphate. D-Glyceraldehyde 3-phosphate <=> Glycerone phosphate (R01015, EC 5.3.1.1). Catalysed by triosephosphate isomerase (TIM): cbbJ (SmB9_25790).
6) D-Glyceraldehyde 3-phosphate <=> 3-Phospho-D-glyceroyl phosphate. D-Glyceraldehyde 3-phosphate + Orthophosphate + NAD+ <=> 3-Phospho-D-glyceroyl phosphate + NADH + H+ (R01061, EC 1.2.1.12). Catalysed by glyceraldehyde 3-phosphate dehydrogenase (phosphorylating): SmB9_25280.
7) 3-Phospho-D-glyceroyl phosphate <=> 3-Phospho-D-glycerate. ATP + 3-Phospho-D-glycerate <=> ADP + 3-Phospho-D-glyceroyl phosphate (R01512, EC 2.7.2.3). Catalysed by phosphoglycerate kinase: pgk (SmB9_25290).
8) 3-Phospho-D-glycerate <=> 2-Phospho-D-glycerate. 2-Phospho-D-glycerate <=> 3-Phospho-D-glycerate (R01518, EC 5.4.2.11). Catalysed by 2,3-bisphosphoglycerate-dependent phosphoglycerate mutase: gpmA (SmB9_10990).
9) 2-Phospho-D-glycerate <=> Phosphoenolpyruvate. 2-Phospho-D-glycerate <=> Phosphoenolpyruvate + H2O (R00658, EC 4.2.1.11). Catalysed by enolase 1/2/3: eno (SmB9_26270).
10) Phosphoenolpyruvate => Pyruvate. ATP + Pyruvate <=> ADP + Phosphoenolpyruvate (R00200, EC 2.7.1.40). Catalysed by pyruvate kinase: SmB9_11060.

Citrate cycle (TCA cycle, Krebs cycle) (module M00009, complete in this genome)
1) Acetyl-CoA + Oxaloacetate <=> Citrate. Citrate + CoA <=> Acetyl-CoA + H2O + Oxaloacetate (R00351, EC 2.3.3.1, 2.3.3.5). Catalysed by citrate synthase: SmB9_19980, gltA (SmB9_25660); 2-methylcitrate synthase: SmB9_09860.
2) Citrate => Isocitrate. Citrate <=> cis-Aconitate + H2O (R01325, EC 4.2.1.3). Catalysed by aconitate hydratase: SmB9_02850, SmB9_11780. Then: Isocitrate <=> cis-Aconitate + H2O (R01900, EC 4.2.1.3). Catalysed by aconitate hydratase: SmB9_02850, SmB9_11780. Alternatively: Citrate <=> Isocitrate (R01324, EC 4.2.1.3). Catalysed by aconitate hydratase: SmB9_02850, SmB9_11780.
3) Isocitrate => 2-Oxoglutarate. Isocitrate + NADP+ <=> Oxalosuccinate + NADPH + H+ (R01899, EC 1.1.1.42). Catalysed by isocitrate dehydrogenase: icdA (SmB9_27350). Then: Oxalosuccinate <=> 2-Oxoglutarate + CO2 (R00268, EC 1.1.1.42). Catalysed by isocitrate dehydrogenase: icdA. Alternatively: Isocitrate + NADP+ <=> 2-Oxoglutarate + CO2 + NADPH + H+ (R00267, EC 1.1.1.42). Catalysed by isocitrate dehydrogenase: icdA. Alternatively: Isocitrate + NAD+ <=> 2-Oxoglutarate + CO2 + NADH + H+ (R00709, EC 1.1.1.41). Catalysed by isocitrate dehydrogenase (NAD+): SmB9_11750.
4) 2-Oxoglutarate + Enzyme N6-(lipoyl)lysine => [Dihydrolipoyllysine-residue succinyltransferase] S-succinyldihydrolipoyllysine. 2-Oxoglutarate + Thiamin diphosphate <=> 3-Carboxy-1-hydroxypropyl-ThPP + CO2 (R00621, EC 1.2.4.2). Catalysed by 2-oxoglutarate dehydrogenase E1 component: sucA (SmB9_22320). Then: 3-Carboxy-1-hydroxypropyl-ThPP + Enzyme N6-(lipoyl)lysine <=> [Dihydrolipoyllysine-residue succinyltransferase] S-succinyldihydrolipoyllysine + Thiamin diphosphate (R03316, EC 1.2.4.2). Catalysed by 2-oxoglutarate dehydrogenase E1 component: sucA. Alternatively: 2-Oxoglutarate + Enzyme N6-(lipoyl)lysine <=> [Dihydrolipoyllysine-residue succinyltransferase] S-succinyldihydrolipoyllysine + CO2 (R01700, EC 1.2.4.2). Catalysed by 2-oxoglutarate dehydrogenase E1 component: sucA.
5) [Dihydrolipoyllysine-residue succinyltransferase] S-succinyldihydrolipoyllysine => Succinyl-CoA + Enzyme N6-(dihydrolipoyl)lysine. Succinyl-CoA + Enzyme N6-(dihydrolipoyl)lysine <=> CoA + [Dihydrolipoyllysine-residue succinyltransferase] S-succinyldihydrolipoyllysine (R02570, EC 2.3.1.61). Catalysed by 2-oxoglutarate dehydrogenase E2 component (dihydrolipoamide succinyltransferase): sucB1 (SmB9_16900), sucB (SmB9_22330).
6) Enzyme N6-(dihydrolipoyl)lysine => Enzyme N6-(lipoyl)lysine. Enzyme N6-(dihydrolipoyl)lysine + NAD+ <=> Enzyme N6-(lipoyl)lysine + NADH + H+ (R07618, EC 1.8.1.4). Catalysed by dihydrolipoyl dehydrogenase: lpdA1 (SmB9_22350), SmB9_26330.
Alternative to steps 4-5: 2-Oxoglutarate <=> Succinyl-CoA. 2 Reduced ferredoxin + Succinyl-CoA + CO2 + 2 H+ <=> 2 Oxidized ferredoxin + 2-Oxoglutarate + CoA (R01197, EC 1.2.7.11, 1.2.7.3). Catalysed by 2-oxoglutarate/2-oxoacid ferredoxin oxidoreductase subunit alpha: korA (SmB9_19450); 2-oxoglutarate/2-oxoacid ferredoxin oxidoreductase subunit beta: SmB9_19460.
7) Succinyl-CoA <=> Succinate. ATP + Succinate + CoA <=> ADP + Orthophosphate + Succinyl-CoA (R00405, EC 6.2.1.5). Catalysed by succinyl-CoA synthetase alpha subunit: sucD (SmB9_22310); succinyl-CoA synthetase beta subunit: sucC (SmB9_22300).
8) Succinate <=> Fumarate. Quinone + Succinate <=> Hydroquinone + Fumarate (R02164, EC 1.3.5.1). Catalysed by succinate dehydrogenase flavoprotein subunit: SmB9_34130; succinate dehydrogenase iron-sulfur subunit: sdhB (SmB9_21930); succinate dehydrogenase cytochrome b subunit: sdhC (SmB9_34150); succinate dehydrogenase membrane anchor subunit: SmB9_34140.
9) Fumarate <=> (S)-Malate. (S)-Malate <=> Fumarate + H2O (R01082, EC 4.2.1.2). Catalysed by fumarate hydratase, class I: SmB9_24940; fumarate hydratase, class II: fumC (SmB9_15960).
10) (S)-Malate <=> Oxaloacetate. (S)-Malate + NAD+ <=> Oxaloacetate + NADH + H+ (R00342, EC 1.1.1.37). Catalysed by malate dehydrogenase: mdh (SmB9_22290).

Pentose phosphate pathway, non-oxidative phase, fructose-6P => ribose-5P (module M00007, complete in this genome)
1) D-Fructose 6-phosphate + D-Glyceraldehyde 3-phosphate <=> D-Erythrose 4-phosphate + D-Xylulose 5-phosphate (R01067, EC 2.2.1.1). Catalysed by transketolase: tklB (SmB9_25270).
2) D-Erythrose 4-phosphate + D-Fructose 6-phosphate <=> Sedoheptulose 7-phosphate + D-Glyceraldehyde 3-phosphate. Sedoheptulose 7-phosphate + D-Glyceraldehyde 3-phosphate <=> D-Erythrose 4-phosphate + D-Fructose 6-phosphate (R08575, EC 2.2.1.2). Catalysed by transaldolase: tal (SmB9_15270).
3) Sedoheptulose 7-phosphate + D-Glyceraldehyde 3-phosphate <=> D-Ribose 5-phosphate + D-Xylulose 5-phosphate (R01641, EC 2.2.1.1). Catalysed by transketolase: tklB.
4) D-Xylulose 5-phosphate <=> D-Ribulose 5-phosphate. D-Ribulose 5-phosphate <=> D-Xylulose 5-phosphate (R01529, EC 5.1.3.1). Catalysed by ribulose-phosphate 3-epimerase: SmB9_14000.
5) D-Ribulose 5-phosphate <=> D-Ribose 5-phosphate. D-Ribose 5-phosphate <=> D-Ribulose 5-phosphate (R01056, EC 5.3.1.6). Catalysed by ribose 5-phosphate isomerase B: rpiB (SmB9_22640).

Glyoxylate cycle (module M00012, complete in this genome)
1) Acetyl-CoA + Oxaloacetate <=> Citrate. Reaction R00351 (SmB9_19980, gltA, SmB9_09860), as in step 1 of module M00009.
2) Citrate => cis-Aconitate. Reaction R01325 (SmB9_02850, SmB9_11780), as in step 2 of module M00009.
3) cis-Aconitate => Isocitrate. Reaction R01900 (SmB9_02850, SmB9_11780), as in step 2 of module M00009.
4) Isocitrate => Glyoxylate. Isocitrate <=> Succinate + Glyoxylate (R00479, EC 4.1.3.1). Catalysed by isocitrate/methylisocitrate lyase: SmB9_14490.
5) Acetyl-CoA + Glyoxylate <=> (S)-Malate. (S)-Malate + CoA <=> Acetyl-CoA + H2O + Glyoxylate (R00472, EC 2.3.3.9). Catalysed by malate synthase: glcB (SmB9_03970).
6) (S)-Malate <=> Oxaloacetate. Reaction R00342 (mdh), as in step 10 of module M00009.

Glycine cleavage system (module M00621, complete in this genome)
1) Glycine + Lipoylprotein <=> [Protein]-S8-aminomethyldihydrolipoyllysine + CO2 (R03425, EC 1.4.4.2). Catalysed by glycine cleavage system P protein (glycine dehydrogenase) subunit 1: gcvPA (SmB9_04150); glycine cleavage system P protein (glycine dehydrogenase) subunit 2: SmB9_04140.
2) [Protein]-S8-aminomethyldihydrolipoyllysine + Tetrahydrofolate <=> Dihydrolipoylprotein + 5,10-Methylenetetrahydrofolate + Ammonia (R04125, EC 2.1.2.10). Catalysed by glycine cleavage system T protein (aminomethyltransferase): gcvT2 (SmB9_04180).
3) Dihydrolipoylprotein => Lipoylprotein. Dihydrolipoylprotein + NAD+ <=> Lipoylprotein + NADH + H+ (R03815, EC 1.8.1.4). Catalysed by dihydrolipoyl dehydrogenase: lpdA1, SmB9_26330.
4) From the substrate of step 2: Glycine + Tetrahydrofolate => Ammonia + 5,10-Methylenetetrahydrofolate. Glycine + Tetrahydrofolate + NAD+ <=> 5,10-Methylenetetrahydrofolate + Ammonia + CO2 + NADH + H+ (R01221, EC 1.4.1.27). Catalysed by glycine cleavage system P protein (glycine dehydrogenase) subunit 1: gcvPA; glycine cleavage system P protein (glycine dehydrogenase) subunit 2: SmB9_04140; dihydrolipoyl dehydrogenase: lpdA1, SmB9_26330; glycine cleavage system T protein (aminomethyltransferase): gcvT2; glycine cleavage system H protein: gcvH (SmB9_04170).

Serine biosynthesis, glycerate-3P => serine (module M00020, complete in this genome)
1) 3-Phospho-D-glycerate => 3-Phosphonooxypyruvate. 3-Phospho-D-glycerate + NAD+ <=> 3-Phosphonooxypyruvate + NADH + H+ (R01513, EC 1.1.1.95). Catalysed by D-3-phosphoglycerate dehydrogenase / 2-oxoglutarate reductase: SmB9_22160.
2) 3-Phosphonooxypyruvate => O-Phospho-L-serine. O-Phospho-L-serine + 2-Oxoglutarate <=> 3-Phosphonooxypyruvate + L-Glutamate (R04173, EC 2.6.1.52). Catalysed by phosphoserine aminotransferase: serC (SmB9_22170).
3) O-Phospho-L-serine => L-Serine. O-Phospho-L-serine + H2O <=> L-Serine + Orthophosphate (R00582, EC 3.1.3.3). Catalysed by phosphoserine phosphatase: serB (SmB9_22810).

Propanoyl-CoA metabolism, propanoyl-CoA => succinyl-CoA (module M00741, complete in this genome)
1) Propanoyl-CoA => (S)-Methylmalonyl-CoA. ATP + Propanoyl-CoA + HCO3- <=> ADP + Orthophosphate + (S)-Methylmalonyl-CoA (R01859, EC 6.4.1.3). Catalysed by propionyl-CoA carboxylase alpha subunit: pccA (SmB9_16010); propionyl-CoA carboxylase beta subunit: SmB9_16070.
2) (S)-Methylmalonyl-CoA => (R)-Methylmalonyl-CoA. (R)-Methylmalonyl-CoA <=> (S)-Methylmalonyl-CoA (R02765, EC 5.1.99.1). Catalysed by methylmalonyl-CoA/ethylmalonyl-CoA epimerase: SmB9_17060.
3) (R)-Methylmalonyl-CoA <=> Succinyl-CoA (R00833, EC 5.4.99.2). Catalysed by methylmalonyl-CoA mutase: mcmA (SmB9_36660).

Cysteine biosynthesis, serine => cysteine (module M00021, complete in this genome)
1) L-Serine => O-Acetyl-L-serine. L-Serine + Acetyl-CoA <=> O-Acetyl-L-serine + CoA (R00586, EC 2.3.1.30). Catalysed by serine O-acetyltransferase: SmB9_34240.
2) O-Acetyl-L-serine + Hydrogen sulfide => L-Cysteine. O-Acetyl-L-serine + Hydrogen sulfide <=> L-Cysteine + Acetate (R00897, EC 2.5.1.47). Catalysed by cysteine synthase: SmB9_18080, cysK_1 (SmB9_27430), SmB9_29490, cysK_2 (SmB9_36280).

CAM (Crassulacean acid metabolism), light (module M00169, complete in this genome)
1) (S)-Malate <=> Pyruvate + CO2. (S)-Malate + NADP+ <=> Pyruvate + CO2 + NADPH + H+ (R00216, EC 1.1.1.40). Catalysed by malate dehydrogenase (oxaloacetate-decarboxylating)(NADP+): SmB9_08440.
2) Pyruvate => Phosphoenolpyruvate. ATP + Pyruvate + Orthophosphate <=> AMP + Phosphoenolpyruvate + Diphosphate (R00206, EC 2.7.9.1). Catalysed by pyruvate, orthophosphate dikinase: SmB9_04400.

Reductive pentose phosphate cycle (Calvin cycle) (module M00165, partly present)
1) CO2 + D-Ribulose 1,5-bisphosphate => 3-Phospho-D-glycerate. Reaction R00024. No gene is listed for this step.
2) 3-Phospho-D-glycerate <=> 3-Phospho-D-glyceroyl phosphate. Reaction R01512 (pgk), as in step 7 of module M00001.
3) 3-Phospho-D-glyceroyl phosphate <=> D-Glyceraldehyde 3-phosphate. Reaction R01061 (SmB9_25280), as in step 6 of module M00001.
4) D-Glyceraldehyde 3-phosphate <=> Glycerone phosphate. Reaction R01015 (cbbJ), as in step 5 of module M00001.
5) D-Glyceraldehyde 3-phosphate + Glycerone phosphate <=> D-Fructose 1,6-bisphosphate. Reaction R01068 (fbaB), as in step 4 of module M00001.
6) D-Fructose 1,6-bisphosphate => D-Fructose 6-phosphate. D-Fructose 1,6-bisphosphate + H2O <=> D-Fructose 6-phosphate + Orthophosphate (R00762, EC 3.1.3.11). Catalysed by fructose-1,6-bisphosphatase II / sedoheptulose-1,7-bisphosphatase: glpX (SmB9_19690).
7) D-Fructose 6-phosphate + D-Glyceraldehyde 3-phosphate <=> D-Erythrose 4-phosphate + D-Xylulose 5-phosphate. Reaction R01067 (tklB), as in step 1 of module M00007.
8) D-Erythrose 4-phosphate + Glycerone phosphate => Sedoheptulose 1,7-bisphosphate. Sedoheptulose 1,7-bisphosphate <=> Glycerone phosphate + D-Erythrose 4-phosphate (R01829, EC 4.1.2.13). Catalysed by fructose-bisphosphate aldolase, class I: fbaB.
9) From the product of step 7: D-Erythrose 4-phosphate + D-Fructose 6-phosphate <=> Sedoheptulose 7-phosphate + D-Glyceraldehyde 3-phosphate. Reaction R08575 (tal), as in step 2 of module M00007.
10) From the product of step 8: Sedoheptulose 1,7-bisphosphate => Sedoheptulose 7-phosphate. Sedoheptulose 1,7-bisphosphate + H2O <=> Sedoheptulose 7-phosphate + Orthophosphate (R01845, EC 3.1.3.11, 3.1.3.37). Catalysed by fructose-1,6-bisphosphatase II / sedoheptulose-1,7-bisphosphatase: glpX.
11) Sedoheptulose 7-phosphate + D-Glyceraldehyde 3-phosphate <=> D-Ribose 5-phosphate + D-Xylulose 5-phosphate. Reaction R01641 (tklB), as in step 3 of module M00007.
12) D-Ribose 5-phosphate <=> D-Ribulose 5-phosphate. Reaction R01056 (rpiB), as in step 5 of module M00007.
13) From the product of step 11: D-Xylulose 5-phosphate <=> D-Ribulose 5-phosphate. Reaction R01529 (SmB9_14000), as in step 4 of module M00007.
14) D-Ribulose 5-phosphate => D-Ribulose 1,5-bisphosphate. Reaction R01523. No gene is listed for this step.

Reductive citrate cycle (Arnon-Buchanan cycle) (module M00173, partly present)
1) Acetyl-CoA <=> Pyruvate. 2 Reduced ferredoxin + Acetyl-CoA + CO2 + 2 H+ <=> 2 Oxidized ferredoxin + Pyruvate + CoA (R01196, EC 1.2.7.11). Catalysed by 2-oxoglutarate/2-oxoacid ferredoxin oxidoreductase subunit alpha: korA; 2-oxoglutarate/2-oxoacid ferredoxin oxidoreductase subunit beta: SmB9_19460.
2) Pyruvate => Phosphoenolpyruvate. Reaction R00206 (SmB9_04400), as in step 2 of module M00169.
3) Phosphoenolpyruvate => Oxaloacetate. Orthophosphate + Oxaloacetate <=> H2O + Phosphoenolpyruvate + CO2 (R00345, EC 4.1.1.31). Catalysed by phosphoenolpyruvate carboxylase: ppc (SmB9_08390).
4) Oxaloacetate <=> (S)-Malate. Reaction R00342 (mdh), as in step 10 of module M00009.
5) (S)-Malate <=> Fumarate. Reaction R01082 (SmB9_24940, fumC), as in step 9 of module M00009.
6) Fumarate <=> Succinate. Reaction R02164 (SmB9_34130, sdhB, sdhC, SmB9_34140), as in step 8 of module M00009.
7) Succinate <=> Succinyl-CoA. Reaction R00405 (sucD, sucC), as in step 7 of module M00009.
8) Succinyl-CoA <=> 2-Oxoglutarate. Reaction R01197 (korA, SmB9_19460), as in the alternative to steps 4-5 of module M00009.
9) 2-Oxoglutarate <=> Isocitrate. Reaction R00267 (icdA), as in step 3 of module M00009.
10) Isocitrate => cis-Aconitate. Reaction R01900 (SmB9_02850, SmB9_11780), as in step 2 of module M00009.
11) cis-Aconitate => Citrate. Reaction R01325 (SmB9_02850, SmB9_11780), as in step 2 of module M00009.
12) Citrate => (3S)-Citryl-CoA. Reaction R01322. No gene is listed for this step.
13) (3S)-Citryl-CoA => Oxaloacetate + Acetyl-CoA. Reaction R00354. No gene is listed for this step.

Further reactions
Acetyl-CoA => Malonyl-CoA. ATP + Acetyl-CoA + HCO3- <=> ADP + Orthophosphate + Malonyl-CoA (R00742, EC 6.4.1.2). Catalysed by acetyl-CoA carboxylase, biotin carboxylase subunit: SmB9_19360; acetyl-CoA carboxylase carboxyl transferase subunit alpha: accA (SmB9_35990); acetyl-CoA carboxylase carboxyl transferase subunit beta: accD (SmB9_14750); acetyl-CoA carboxylase biotin carboxyl carrier protein: SmB9_19370.
3-Hydroxypropionyl-CoA => Propenoyl-CoA. 3-Hydroxypropionyl-CoA <=> Propenoyl-CoA + H2O (R03045, EC 4.2.1.17). Catalysed by 3-hydroxyacyl-CoA dehydrogenase / enoyl-CoA hydratase / 3-hydroxybutyryl-CoA epimerase: SmB9_27450.
Crotonoyl-CoA <=> (S)-3-Hydroxybutanoyl-CoA. (S)-3-Hydroxybutanoyl-CoA <=> Crotonoyl-CoA + H2O (R03026, EC 4.2.1.150, 4.2.1.17). Catalysed by short-chain-enoyl-CoA hydratase: SmB9_32800; 3-hydroxyacyl-CoA dehydrogenase / enoyl-CoA hydratase / 3-hydroxybutyryl-CoA epimerase: SmB9_27450.
(S)-3-Hydroxybutanoyl-CoA <=> Acetoacetyl-CoA. (S)-3-Hydroxybutanoyl-CoA + NAD+ <=> Acetoacetyl-CoA + NADH + H+ (R01975, EC 1.1.1.35). Catalysed by 3-hydroxyacyl-CoA dehydrogenase / enoyl-CoA hydratase / 3-hydroxybutyryl-CoA epimerase: SmB9_27450; 3-hydroxyacyl-CoA dehydrogenase: SmB9_28450.
Acetoacetyl-CoA <=> Acetyl-CoA. 2 Acetyl-CoA <=> CoA + Acetoacetyl-CoA (R00238, EC 2.3.1.16, 2.3.1.9). Catalysed by acetyl-CoA C-acetyltransferase: SmB9_10250, SmB9_24060, SmB9_27460, SmB9_28800, SmB9_35460, SmB9_36020, fadA_2 (SmB9_36300).
Acetoacetyl-CoA <=> (R)-3-Hydroxybutanoyl-CoA. (R)-3-Hydroxybutanoyl-CoA + NADP+ <=> Acetoacetyl-CoA + NADPH + H+ (R01977, EC 1.1.1.36). Catalysed by acetoacetyl-CoA reductase: SmB9_35560.
(2S)-Ethylmalonyl-CoA <=> (2R)-Ethylmalonyl-CoA (R09979, EC 5.1.99.1). Catalysed by methylmalonyl-CoA/ethylmalonyl-CoA epimerase: SmB9_17060.
Glycine => L-Serine. 5,10-Methylenetetrahydrofolate + Glycine + H2O <=> Tetrahydrofolate + L-Serine (R00945, EC 2.1.2.1). Catalysed by glycine hydroxymethyltransferase: glyA (SmB9_18510), glyA2 (SmB9_22650).
D-Glucono-1,5-lactone 6-phosphate => 6-Phospho-D-gluconate. D-Glucono-1,5-lactone 6-phosphate + H2O <=> 6-Phospho-D-gluconate (R02035, EC 3.1.1.31). Catalysed by 6-phosphogluconolactonase: SmB9_24090.
Acetate => Acetyl-CoA. ATP + Acetate + CoA <=> AMP + Diphosphate + Acetyl-CoA (R00235, EC 6.2.1.1). Catalysed by acetyl-CoA synthetase: acsA_1 (SmB9_08150), acsA_2 (SmB9_17230).
10-Formyltetrahydrofolate => 5,10-Methenyltetrahydrofolate. 5,10-Methenyltetrahydrofolate + H2O <=> 10-Formyltetrahydrofolate + H+ (R01655, EC 3.5.4.9). Catalysed by methylenetetrahydrofolate dehydrogenase (NADP+) / methenyltetrahydrofolate cyclohydrolase: folD (SmB9_13720), folD2 (SmB9_26880).
5,10-Methenyltetrahydrofolate => 5,10-Methylenetetrahydrofolate. 5,10-Methylenetetrahydrofolate + NADP+ <=> 5,10-Methenyltetrahydrofolate + NADPH (R01220, EC 1.5.1.5). Catalysed by methylenetetrahydrofolate dehydrogenase (NADP+) / methenyltetrahydrofolate cyclohydrolase: folD, folD2.
5,10-Methylenetetrahydrofolate => 5-Methyltetrahydrofolate. 5-Methyltetrahydrofolate + NAD+ <=> 5,10-Methylenetetrahydrofolate + NADH + H+ (R07168, EC 1.5.1.54). Catalysed by methylenetetrahydrofolate reductase (NADH): SmB9_22430.
3-Oxopropanoate => Acetyl-CoA. 3-Oxopropanoate + CoA + NAD+ <=> Acetyl-CoA + CO2 + NADH + H+ (R00705, EC 1.2.1.18, 1.2.1.27). Catalysed by malonate-semialdehyde dehydrogenase (acetylating) / methylmalonate-semialdehyde dehydrogenase: SmB9_35850.
3-Oxopropanoate => Acetyl-CoA. 3-Oxopropanoate + CoA + NADP+ <=> Acetyl-CoA + CO2 + NADPH + H+ (R00706, EC 1.2.1.18). Catalysed by malonate-semialdehyde dehydrogenase (acetylating) / methylmalonate-semialdehyde dehydrogenase: SmB9_35850.
Oxaloacetate => Phosphoenolpyruvate. ATP + Oxaloacetate <=> ADP + Phosphoenolpyruvate + CO2 (R00341, EC 4.1.1.49). Catalysed by phosphoenolpyruvate carboxykinase (ATP): pckA (SmB9_12170).
D-Ribose 5-phosphate <=> 5-Phospho-alpha-D-ribose 1-diphosphate. ATP + D-Ribose 5-phosphate <=> AMP + 5-Phospho-alpha-D-ribose 1-diphosphate (R01049, EC 2.7.6.1). Catalysed by ribose-phosphate pyrophosphokinase: prs (SmB9_35670).
2-Methylcitrate => (Z)-But-2-ene-1,2,3-tricarboxylate. 2-Methylcitrate <=> (Z)-But-2-ene-1,2,3-tricarboxylate + H2O (R04424, EC 4.2.1.79). Catalysed by 2-methylcitrate dehydratase: SmB9_09850.
Pyruvate => Acetyl-CoA. Pyruvate + CoA + NAD+ <=> Acetyl-CoA + CO2 + NADH + H+ (R00209, EC 1.2.1.104). Catalysed by pyruvate dehydrogenase E1 component subunit alpha: pdhA (SmB9_26290); pyruvate dehydrogenase E1 component subunit beta: SmB9_26300; pyruvate dehydrogenase E1 component: SmB9_03920; dihydrolipoyl dehydrogenase: lpdA1, SmB9_26330; pyruvate dehydrogenase E2 component (dihydrolipoyllysine-residue acetyltransferase): SmB9_26310.
(S)-3-Hydroxybutanoyl-CoA <=> Acetoacetyl-CoA. (S)-3-Hydroxybutanoyl-CoA + NADP+ <=> Acetoacetyl-CoA + NADPH + H+ (R01976, EC 1.1.1.157). Catalysed by 3-hydroxybutyryl-CoA dehydrogenase: SmB9_08230, SmB9_24170, hbdA (SmB9_32810).
2-Oxoglutarate => Succinyl-CoA. 2-Oxoglutarate + CoA + NAD+ <=> Succinyl-CoA + CO2 + NADH + H+ (R08549, EC 1.2.1.105). Catalysed by 2-oxoglutarate dehydrogenase E1 component: sucA; dihydrolipoyl dehydrogenase: lpdA1, SmB9_26330; 2-oxoglutarate dehydrogenase E2 component (dihydrolipoamide succinyltransferase): sucB1, sucB.
alpha-D-Glucose 6-phosphate <=> beta-D-Fructose 6-phosphate (R02740, EC 5.3.1.9). Catalysed by glucose-6-phosphate isomerase: pgi.
L-Serine => Ammonia + Pyruvate. L-Serine <=> Pyruvate + Ammonia (R00220, EC 4.3.1.17, 4.3.1.19). Catalysed by L-serine dehydratase: SmB9_06870; threonine dehydratase: SmB9_16740, ilvA_1 (SmB9_21520), SmB9_22500, ilvA_2 (SmB9_25980).
Formate => CO2. Formate + NAD+ <=> H+ + CO2 + NADH (R00519, EC 1.17.1.9). Catalysed by formate dehydrogenase major subunit: fdhF (SmB9_03590); formate dehydrogenase iron-sulfur subunit: nuoF (SmB9_03580); formate dehydrogenase subunit delta: SmB9_03600; formate dehydrogenase subunit gamma: nuoE (SmB9_03570).
Dimethylamine => Methylamine. Dimethylamine + H2O + Electron-transferring flavoprotein <=> Methylamine + Formaldehyde + Reduced electron-transferring flavoprotein (R01588, EC 1.5.8.1). Catalysed by dimethylamine/trimethylamine dehydrogenase: SmB9_20160.
Trimethylamine => Dimethylamine. Trimethylamine + H2O + Electron-transferring flavoprotein <=> Dimethylamine + Formaldehyde + Reduced electron-transferring flavoprotein (R02511, EC 1.5.8.2). Catalysed by dimethylamine/trimethylamine dehydrogenase: SmB9_20160.
Formaldehyde => Formate. S-Formylglutathione + H2O <=> Formate + Glutathione (R00527, EC 3.1.2.12). Catalysed by S-formylglutathione hydrolase: SmB9_23440.
Formaldehyde => Formate. S-(Hydroxymethyl)glutathione + NAD+ <=> S-Formylglutathione + NADH + H+ (R06983, EC 1.1.1.284). Catalysed by S-(hydroxymethyl)glutathione dehydrogenase / alcohol dehydrogenase: adhC (SmB9_28820).
D-Glucono-1,5-lactone => D-Gluconic acid. D-Glucono-1,5-lactone + H2O <=> D-Gluconic acid (R01519, EC 3.1.1.17). Catalysed by gluconolactonase: SmB9_12080.

Other genes on the map
prpB (SmB9_09870): 2-methylisocitrate lyase [K03417; EC 4.1.3.30]

Modules complete in this genome
Serine biosynthesis, glycerate-3P => serine (M00020)
Cysteine biosynthesis, serine => cysteine (M00021)
Citrate cycle, first carbon oxidation, oxaloacetate => 2-oxoglutarate (M00010)
Citrate cycle, second carbon oxidation, 2-oxoglutarate => oxaloacetate (M00011)
Glyoxylate cycle (M00012)
Glycolysis, core module involving three-carbon compounds (M00002)
PRPP biosynthesis, ribose-5P => PRPP (M00005)
Glycolysis (Embden-Meyerhof pathway), glucose => pyruvate (M00001)
Pentose phosphate pathway, non-oxidative phase, fructose-6P => ribose-5P (M00007)
Citrate cycle (TCA cycle, Krebs cycle) (M00009)
Propanoyl-CoA metabolism, propanoyl-CoA => succinyl-CoA (M00741)
Glycine cleavage system (M00621)
CAM (Crassulacean acid metabolism), dark (M00168)
Pyruvate oxidation, pyruvate => acetyl-CoA (M00307)
CAM (Crassulacean acid metabolism), light (M00169)
Methylcitrate cycle (M00982)
